One subsystem of reconstructor (mishakula-group/BioEMMA_article), a genome-scale metabolic model of an organism or community that the file does not name: 8 reactions and 13 genes.
The model file names no subsystems; reactions are grouped by the subsystem or pathway that their identifiers have in BiGG, VMH, KEGG or MetaCyc, so a group may be only a fragment of its pathway.

1. Monoacylglycerol Acylhydrolase, EC 3.1.1.23, 3.1.1.79
   Glyceride + H2O ⇌ Carboxylic acid + H+ + Glycerol  (cytosol)
   Genes: tra:Trad_1870 or laj:A0128_14700

2. Glycerol:Nad+ 2-Oxidoreductase, EC 1.1.1.6
   Glycerol + NAD ⇌ Glycerone + NADH + H+  (cytosol)
   Genes: eco:b3945 or syp:SYNPCC7002_A0605

3. ATP:glycerol 3-phosphotransferase, EC 2.7.1.30
   ATP + Glycerol ⇌ ADP + H+ + Glycerol-3-phosphate  (cytosol)
   Genes: eco:b3926

4. Sn-Glycerol-3-Phosphate Phosphohydrolase, EC 3.1.3.21
   H2O + Glycerol-3-phosphate → Phosphate + Glycerol  (cytosol)
   Genes: vig:BKP57_15180

5. Digalactosyl-diacylglycerol galactohydrolase, EC 3.2.1.22
   2,3-Di-O-acyl-1-O-(6-O-alpha-D-galactosyl-beta-D-galactosyl)-D- glycerol + H2O ⇌ MGDG + alpha-D-Galactose  (cytosol)
   Genes: eco:b4119

6. Phosphatidylglycerol:Membrane-Derived-Oligosaccharide-D-Glucose Glycerophosphotransferase, EC 2.7.8.20
   Diglucosyl-diacylglycerol + Phosphatidylglycerol ⇌ Glycerophosphoglycoglycerolipid + 1,2-Diacyl-sn-glycerol  (cytosol)
   Genes: rxy:Rxyl_0854 or emi:Emin_0565

7. ATP:1,2-diacylglycerol 3-phosphotransferase, EC 2.7.1.107
   1,2-Diacyl-sn-glycerol + ATP ⇌ ADP + H+ + 1,2-diacyl-sn-glycerol 3-phosphate  (cytosol)
   Genes: amc:MADE_000001021935 or eco:b4042 or pswu:SY83_02380

8. UDPglucose:1,2-diacylglycerol 3-D-glucosyltransferase, EC 2.4.1.157, 2.4.1.336
   UDP-glucose + 1,2-Diacyl-sn-glycerol ⇌ Glcbeta1->3acyl2Gro + UDP  (cytosol)
   Genes: lep:Lepto7376_1271

Genes: eco:b3945, syp:SYNPCC7002_A0605, amc:MADE_000001021935, eco:b4042, pswu:SY83_02380, tra:Trad_1870, laj:A0128_14700, eco:b3926, eco:b4119, lep:Lepto7376_1271, vig:BKP57_15180, rxy:Rxyl_0854, emi:Emin_0565

Subsystem: Glycerolipid metabolism